100 (emmaatlls/git_repository_emma): Lysine metabolism
Organism: an organism or community that the file does not name
10 reactions and 8 genes.
The model file names no subsystems; reactions are grouped by the subsystem or pathway that their identifiers have in BiGG, VMH, KEGG or MetaCyc, so a group may be only a fragment of its pathway.

1. L-aminoadipate-semialdehyde dehydrogenase (NADH) (AASAD3), EC 1.2.1.31
   L 2 Aminoadipate 6 semialdehyde + H2O + NAD+ => L 2 Aminoadipate + 2 H+ + NADH  (cytosol)
   Genes: DNMBOK_00731

2. 2 aminoadipate transaminase (AATA), EC 2.6.1.39
   2 Oxoadipate + L-Glutamate <=> L 2 Aminoadipate + 2-Oxoglutarate  (cytosol)
   Genes: DNMBOK_04286

3. 5-aminopentanoate:2-oxoglutarate aminotransferase (APTNAT), EC 2.6.1.48
   5-Aminopentanoate + 2-Oxoglutarate <=> L-Glutamate + 5-Oxopentanoate  (cytosol)

4. Glutarate-semialdehyde:NAD+ oxidoreductase (OXPTNDH), EC 1.2.1.20
   H2O + NAD+ + 5-Oxopentanoate <=> Glutarate + 2 H+ + NADH  (cytosol)

5. Glutaryl-CoA synthetase (GLCOAS), EC 6.2.1.6
   ATP + CoA + Glutarate => ADP + Glutaryl-CoA mitochondria + Phosphate  (cytosol)
   Genes: DNMBOK_03039

6. Glutaryl CoAdihydrolipoamide S succinyltransferase (GLCOASYNT), EC 2.3.1.61
   S-Glutaryldihydrolipoamide + CoA <=> Dihydrolipoamide + Glutaryl-CoA mitochondria  (cytosol)
   Genes: DNMBOK_00757 or DNMBOK_00758

7. Glutaryl-CoA dehydrogenase (citosol) (GLUTCOADHc), EC 1.3.8.6, 1.3.99.7
   FAD + Glutaryl-CoA mitochondria + H+ => Crotonoyl-CoA + CO2 + FADH2  (cytosol)
   Genes: DNMBOK_00795

8. Lysine oxygenase (LYSMO), EC 1.13.12.2
   L-Lysine + O2 => 5-Aminopentanamide + CO2 + H2O + H+  (cytosol)
   Genes: DNMBOK_04924

9. 5 aminopentanamide amidohydrolase (APENTAMAH2)
   5-Aminopentanamide + H2O + H+ => 5-Aminopentanoate + Ammonium  (cytosol)
   Genes: DNMBOK_04384

10. 2 Oxoadipatelipoamde 2 oxidoreductase decarboxylating and acceptor succinylating (OXOADLR), EC 1.2.4.2
   2 Oxoadipate + H+ + Lipoamide => S-Glutaryldihydrolipoamide + CO2  (cytosol)
   Genes: DNMBOK_00757